One subsystem of blankName (kaist-sbml/BtaSBML2964), a genome-scale metabolic model of Homo sapiens: 523 reactions and 68 genes (part 3 of 3).

reaction | equation | compartment | EC | gene rule | PMID
MAR03394 | H+ + NADPH + trans-2-cis,cis,cis-8,11,14-eicosatetraenoyl-CoA ⇌ dihomo-gamma-linolenoyl-CoA + NADP+ | endoplasmic reticulum | 3.3.2.9 | ELOVL1 | 10970790
MAR03494 | dihomo-gamma-linolenoyl-CoA + H+ + malonyl-CoA → CO2 + CoA + 3-oxo-docosa-cis,cis,cis-10,13,16-trienoyl-CoA | endoplasmic reticulum | - | ELOVL5 or ELOVL1 or ELOVL6 or ELOVL2 | 10970790
MAR03495 | H+ + NADPH + 3-oxo-docosa-cis,cis,cis-10,13,16-trienoyl-CoA ⇌ NADP+ + 3(S)-hydroxy-10,13,16-all-cis-docosatrienoyl-CoA | endoplasmic reticulum | 6.2.1.3 | ELOVL1 | 10970790
MAR03496 | 3(S)-hydroxy-10,13,16-all-cis-docosatrienoyl-CoA ⇌ H2O + trans,cis,cis,cis-2,10,13,16-docosatetraenoyl-CoA | endoplasmic reticulum | 1.3.1.70 | ELOVL1 | 10970790
MAR03497 | H+ + NADPH + trans,cis,cis,cis-2,10,13,16-docosatetraenoyl-CoA ⇌ 10,13,16-docosatrienoyl-CoA + NADP+ | endoplasmic reticulum | 2.3.1.16 | ELOVL1 | 10970790
MAR03399 | (6Z,9Z,12Z,15Z)-octadecatetraenoyl-CoA + H+ + malonyl-CoA → CO2 + CoA + 3-keto-eicosa-8,11,14,17-all-cis-tetraenoyl-CoA | endoplasmic reticulum | 3.3.2.9 | ELOVL5 or ELOVL1 or ELOVL6 or ELOVL2 | 10970790
MAR03401 | H+ + NADPH + 3-keto-eicosa-8,11,14,17-all-cis-tetraenoyl-CoA ⇌ NADP+ + 3(S)-hydroxy-all-cis-8,11,14,17-eicosatetraenoyl-CoA | endoplasmic reticulum | 3.1.3.59 | ELOVL1 | 10970790
MAR03402 | 3(S)-hydroxy-all-cis-8,11,14,17-eicosatetraenoyl-CoA ⇌ H2O + eicosa-(2E,8Z,11Z,14Z,17Z)-pentaenoyl-CoA | endoplasmic reticulum | - | ELOVL1 | 10970790
MAR03395 | H+ + NADPH + eicosa-(2E,8Z,11Z,14Z,17Z)-pentaenoyl-CoA ⇌ (8Z,11Z,14Z,17Z)-eicosatetraenoyl-CoA + NADP+ | endoplasmic reticulum | - | ELOVL1 | 10970790
MAR03500 | (8Z,11Z,14Z,17Z)-eicosatetraenoyl-CoA + H+ + malonyl-CoA → CO2 + CoA + 3-oxo-docosa-10,13,16,19-all-cis-tetraenoyl-CoA | endoplasmic reticulum | - | ELOVL5 or ELOVL1 or ELOVL6 or ELOVL2 | 10970790
MAR03502 | H+ + NADPH + 3-oxo-docosa-10,13,16,19-all-cis-tetraenoyl-CoA ⇌ NADP+ + 3(S)-hydroxy-docosa-10,13,16,19-all-cis-tetraenoyl-CoA | endoplasmic reticulum | 6.2.1.3 | ELOVL1 | 10970790
MAR03504 | 3(S)-hydroxy-docosa-10,13,16,19-all-cis-tetraenoyl-CoA ⇌ H2O + trans,cis,cis,cis,cis-2,10,13,16,19-docosapentaenoyl-CoA | endoplasmic reticulum | - | ELOVL1 | 10970790
MAR03499 | H+ + NADPH + trans,cis,cis,cis,cis-2,10,13,16,19-docosapentaenoyl-CoA ⇌ 10,13,16,19-docosatetraenoyl-CoA + NADP+ | endoplasmic reticulum | 1.1.1.35 | ELOVL1 | 10970790
MAR03516 | 10,13,16,19-docosatetraenoyl-CoA + H+ + malonyl-CoA → CO2 + CoA + 3-oxo-tetracosa-12,15,18,21-all-cis-tetraenoyl-CoA | endoplasmic reticulum | - | ELOVL5 or ELOVL1 or ELOVL6 or ELOVL2 | 10970790
MAR03518 | H+ + NADPH + 3-oxo-tetracosa-12,15,18,21-all-cis-tetraenoyl-CoA ⇌ NADP+ + 3(S)-hydroxy-tetracosa-12,15,18,21-all-cis-tetraenoyl-CoA | endoplasmic reticulum | - | ELOVL1 | 10970790
MAR03474 | H+ + NADPH + 3-oxo-tetracosa-9,12,15,18-all-cis-tetraenoyl-CoA ⇌ NADP+ + 3(S)-hydroxy-tetracosa-12,15,18,21-all-cis-tetraenoyl-CoA | endoplasmic reticulum | 6.2.1.3 | ELOVL1 | 10970790
MAR03479 | 3(S)-hydroxy-tetracosa-12,15,18,21-all-cis-tetraenoyl-CoA ⇌ H2O + 2-trans-9,12,15,18-all-cis-tetracosapentaenoyl-CoA | endoplasmic reticulum | - | ELOVL1 | 10970790
MAR03442 | H+ + NADPH + 2-trans-9,12,15,18-all-cis-tetracosapentaenoyl-CoA ⇌ NADP+ + Tetracosa-9,12,15,18-All-Cis-Tetraenoyl Coenzyme A | endoplasmic reticulum | - | ELOVL1 | 10970790
MAR03535 | 3(S)-hydroxy-tetracosa-12,15,18,21-all-cis-tetraenoyl-CoA ⇌ H2O + trans,cis,cis,cis,cis-2,12,15,18,21-tetracosapentaenoyl-CoA | endoplasmic reticulum | - | ELOVL1 | 10970790
MAR03507 | H+ + NADPH + trans,cis,cis,cis,cis-2,12,15,18,21-tetracosapentaenoyl-CoA ⇌ 12,15,18,21-tetracosatetraenoyl-CoA + NADP+ | endoplasmic reticulum | - | ELOVL1 | 10970790
MAR03404 | (5Z,8Z,11Z,14Z,17Z)-eicosapentaenoyl-CoA + H+ + malonyl-CoA → CO2 + CoA + 3-oxo-docosa-7,10,13,16,19-all-cis-pentaenoyl-CoA | endoplasmic reticulum | 1.2.1.48 | ELOVL5 or ELOVL1 or ELOVL6 or ELOVL2 | 10970790
MAR03405 | H+ + NADPH + 3-oxo-docosa-7,10,13,16,19-all-cis-pentaenoyl-CoA ⇌ NADP+ + 3(S)-hydroxy-docosa-7,10,13,16,19-all-cis-pentaenoyl-CoA | endoplasmic reticulum | 6.2.1.24 | ELOVL1 | 10970790
MAR03410 | 3(S)-hydroxy-docosa-7,10,13,16,19-all-cis-pentaenoyl-CoA ⇌ H2O + 2-trans-7,10,13,16,19-all-cis-docosahexaenoyl-CoA | endoplasmic reticulum | 1.2.1.48 | ELOVL1 | 10970790
MAR03403 | H+ + NADPH + 2-trans-7,10,13,16,19-all-cis-docosahexaenoyl-CoA ⇌ (7Z,10Z,13Z,16Z,19Z)-docosapentaenoyl-CoA + NADP+ | endoplasmic reticulum | 1.14.11.18 | ELOVL1 | 10970790
MAR03415 | (7Z,10Z,13Z,16Z,19Z)-docosapentaenoyl-CoA + H+ + malonyl-CoA → CO2 + CoA + 3-oxo-all-cis-6,9,12,15,18-tetracosapentaenoyl-CoA | endoplasmic reticulum | 1.1.1.35 | ELOVL5 or ELOVL1 or ELOVL6 or ELOVL2 | 10970790
MAR03417 | H+ + NADPH + 3-oxo-all-cis-6,9,12,15,18-tetracosapentaenoyl-CoA ⇌ NADP+ + 3(S)-hydroxy-tetracosa-9,12,15,18,21-all-cis-pentaenoyl-CoA | endoplasmic reticulum | 1.3.3.6 | ELOVL1 | 10970790
MAR03418 | 3(S)-hydroxy-tetracosa-9,12,15,18,21-all-cis-pentaenoyl-CoA ⇌ H2O + 2-trans-9,12,15,18,21-all-cis-tetracosahexaenoyl-CoA | endoplasmic reticulum | 4.2.1.17 | ELOVL1 | 10970790
MAR03412 | H+ + NADPH + 2-trans-9,12,15,18,21-all-cis-tetracosahexaenoyl-CoA ⇌ NADP+ + Tetracosa-9,12,15,18,21-All-Cis-Pentaenoyl Coenzyme A | endoplasmic reticulum | - | ELOVL1 | 10970790
MAR03437 | (4Z,7Z,10Z,13Z,16Z,19Z)-docosahexaenoyl-CoA + 3 H+ + NADPH ⇌ (7Z,10Z,13Z,16Z)-docosatetraenoyl-CoA + NADP+ | cytosol | - | - | 10970790
MAR03439 | (7Z,10Z,13Z,16Z)-docosatetraenoyl-CoA + malonyl-CoA → 3-oxo-tetracosa-9,12,15,18,21-all-cis-pentaenoyl-CoA + CO2 + CoA + H+ | cytosol | - | ELOVL5 or ELOVL4 or ELOVL6 or ELOVL2 | 10970790
MAR03438 | (4Z,7Z,10Z,13Z,16Z,19Z)-docosahexaenoyl-CoA + 3 H+ + NADPH ⇌ (7Z,10Z,13Z,16Z)-docosatetraenoyl-CoA + NADP+ | endoplasmic reticulum | - | ELOVL1 | 10970790
MAR03440 | (7Z,10Z,13Z,16Z)-docosatetraenoyl-CoA + malonyl-CoA → CO2 + CoA + H+ + 3-oxo-all-cis-6,9,12,15,18-tetracosapentaenoyl-CoA | endoplasmic reticulum | 1.1.1.50 | ELOVL5 or ELOVL1 or ELOVL6 or ELOVL2 | 10970790
MAR03441 | 2-trans-9,12,15,18-all-cis-tetracosapentaenoyl-CoA + H+ + NADPH ⇌ NADP+ + Tetracosa-9,12,15,18-All-Cis-Tetraenoyl Coenzyme A | cytosol | - | - | 10970790
MAR03443 | arachidonyl-CoA + H+ + malonyl-CoA → CO2 + CoA + 3-oxo-docosa-7,10,13,16-all-cis-tetraenoyl-CoA | endoplasmic reticulum | 1.1.1.145 | ELOVL5 or ELOVL1 or ELOVL6 or ELOVL2 | 10970790
MAR03451 | H+ + NADPH + 3-oxo-docosa-7,10,13,16-all-cis-tetraenoyl-CoA ⇌ NADP+ + 3(S)-hydroxy-docosa-7,10,13,16-all-cis-tetraenoyl-CoA | endoplasmic reticulum | - | ELOVL1 | 10970790
MAR03465 | 3(S)-hydroxy-docosa-7,10,13,16-all-cis-tetraenoyl-CoA ⇌ H2O + (2E,7Z,10Z,13Z,16Z)-docosapentaenoyl-CoA | endoplasmic reticulum | - | ELOVL1 | 10970790
MAR03485 | H+ + linoleoyl-CoA + malonyl-CoA → CO2 + CoA + 3-oxoeicosa-cis,cis-11,14-dienoyl-CoA | endoplasmic reticulum | - | ELOVL5 or ELOVL1 or ELOVL6 or ELOVL2 | 10970790
MAR03487 | H+ + NADPH + 3-oxoeicosa-cis,cis-11,14-dienoyl-CoA ⇌ NADP+ + (3S)-hydroxy-eicosa-cis,cis-11,14-dienoyl-CoA | endoplasmic reticulum | - | ELOVL1 | 10970790
MAR03490 | (3S)-hydroxy-eicosa-cis,cis-11,14-dienoyl-CoA ⇌ H2O + trans,cis,cis-2,11,14-eicosatrienoyl-CoA | endoplasmic reticulum | - | ELOVL1 | 10970790
MAR03492 | H+ + NADPH + trans,cis,cis-2,11,14-eicosatrienoyl-CoA ⇌ (11Z,14Z)-eicosadienoyl-CoA + NADP+ | endoplasmic reticulum | - | ELOVL1 | 10970790
Enoyl Coenzyme A Hydratase | 3alpha,7alpha,12alpha-trihydroxy-5beta-cholest-24-enoyl-CoA + H2O ⇌ 24(R),25(R)-Varanoyl Coenzyme A | mitochondria | 4.2.1.17 | HADHA or EHHADH or ECHS1 or HADHB | 10709654
3-Hydroxyacyl Coenzyme A Dehydrogenase | NAD+ + 24(R),25(R)-Varanoyl Coenzyme A ⇌ H+ + NADH + 24-Oxo-25(R)-Trihydroxycoprostanoyl Coenzyme A | mitochondria | 1.1.1.35 | HSD17B10 or EHHADH or HSD17B4 or HADH | 10709654
Enoyl Coenzyme A Hydratase | 3alpha,7alpha,12alpha-trihydroxy-5beta-cholest-24-enoyl-CoA + H2O ⇌ 24(R),25(R)-Varanoyl Coenzyme A | peroxisome | 4.2.1.17 | EHHADH | 10709654
3-Hydroxyacyl Coenzyme A Dehydrogenase | NAD+ + 24(R),25(R)-Varanoyl Coenzyme A ⇌ H+ + NADH + 24-Oxo-25(R)-Trihydroxycoprostanoyl Coenzyme A | peroxisome | 1.1.1.35 | EHHADH or HSD17B4 | 10709654
3-Hydroxyacyl Coenzyme A Dehydrogenase | NAD+ + 24(R),25(R)-Varanoyl Coenzyme A ⇌ H+ + NADH + 24-Oxo-25(R)-Trihydroxycoprostanoyl Coenzyme A | cytosol | 1.1.1.35 | - | 10709654
Acyl Coenzyme A Oxidase | O2 + Cis-6-Dodecenoyl Coenzyme A → H2O2 + trans,cis-lauro-2,6-dienoyl-CoA | peroxisome | 1.3.3.6 | ACOX3 or ACOX1 or ACOX2 | 11356164, 7775433
3-Hydroxyacyl Coenzyme A Dehydrogenase | H+ + NADPH + 2-trans-4-cis-decadienoyl-CoA ⇌ NADP+ + trans-3-decenoyl-CoA | cytosol | 1.1.1.35 | HSD17B10 | 11356164, 7775433
Transport of 2-Methylcrotonoyl Coenzyme A into Cytosol | tiglyl-CoA [mitochondria] ⇌ tiglyl-CoA [cytosol] | several | - | DBI | 20511713, 11859412, 16908521, 8001684
Transport of (R)-3-Hydroxybutanoyl Coenzyme A into Cytosol | (R)-3-hydroxybutanoyl-CoA [mitochondria] ⇌ (R)-3-hydroxybutanoyl-CoA [cytosol] | several | - | DBI | 20511713, 11859412, 16908521, 8001684
Transport of Butyryl Carnitine into the Extra Cellular Space | O-butanoylcarnitine [cytosol] → O-butanoylcarnitine [extracellular] | several | 1.1.1.62 | - | 19720082
Transport of Octanoyl Carnitine into the Extra Cellular Space | L-octanoylcarnitine [cytosol] → L-octanoylcarnitine [extracellular] | several | - | - | 19720082
Transport of Decanoate (N-C10:0) into the E.R. by Diffusion | decanoic acid [cytosol] ⇌ decanoic acid [endoplasmic reticulum] | several | - | - | 20086080, 16829065, 19801636, 10446294
Fatty Acid Omega Oxidation (Mc10->W-Ohmc10), Endoplasmatic Reticulum | H+ + NADPH + O2 + decanoic acid → H2O + NADP+ + W-Hydroxydecanoicacid | endoplasmic reticulum | - | CYP4F2 [LOC507016] and CYP4F3 [LOC100295883] | 8596483
Transport of W-Hydroxydecanoic Acid by Diffusion | W-Hydroxydecanoicacid [endoplasmic reticulum] ⇌ W-Hydroxydecanoicacid [cytosol] | several | - | - | 10331655, 11478366
Fatty Acid Omega Oxidation (W-Ohmc10->Dc10) | H2O + 2 NAD+ + W-Hydroxydecanoicacid → 3 H+ + 2 NADH + Sebacicacid | cytosol | - | ALDH3A2 and ADH5 | -
Activation of Sebacic Acidd | ATP + CoA + Sebacicacid → AMP + PPi + Sebacoyl Coenzyme A | cytosol | - | - | 16103133
Transport of Sebacic Acid into Cytosol (Diffusion) | Sebacicacid [peroxisome] ⇌ Sebacicacid [cytosol] | several | - | - | 20086080, 16829065, 19801636, 10446294
Absorption Or Uptake of 13-Docosenoic Acid into Cells | ATP [cytosol] + cis-erucic acid [extracellular] + CoA [cytosol] → AMP [cytosol] + PPi [cytosol] + 13-Docosenoyl Coenzyme A [cytosol] | several | - | SLC27A5 or SLC27A6 or SLC27A1 or SLC27A2 or SLC27A3 or SLC27A4 | 16868315, 17901542, 16357361, 17495600
Transport of Docosanoic Acid by Diffusion | behenic acid [cytosol] ⇌ behenic acid [endoplasmic reticulum] | several | - | - | 10331655, 11478365
Fatty Acid Omega Oxidation by Hydroxylases (C22->C22Dc), Endoplasmatic Reticulum | behenic acid + 2 H+ + 3 NADPH + 3 O2 → 4 H2O + 3 NADP+ + Docosanedioicacid | endoplasmic reticulum | - | CYP4F2 [LOC507016] and CYP4F3 [LOC100295883] | 15716582, 19783438
Transport of Docosanedioic Acid by Diffusion | Docosanedioicacid [endoplasmic reticulum] ⇌ Docosanedioicacid [cytosol] | several | - | - | 10331655, 11478366
Excretion of Docosanedioic Acid | Docosanedioicacid [cytosol] ⇌ Docosanedioicacid [extracellular] | several | - | - | 15716582
Fatty Acid Omega Oxidation (C22->W-Ohc22), Endoplasmatic Reticulum | behenic acid + NADPH + O2 → H2O + NADP+ + W-Hydroxydocosanoicacid | endoplasmic reticulum | - | CYP4F2 [LOC507016] and CYP4F3 [LOC100295883] | 15716582, 19783438
Transport of W-Hydroxydocosanoic Acid by Diffusion | W-Hydroxydocosanoicacid [endoplasmic reticulum] ⇌ W-Hydroxydocosanoicacid [cytosol] | several | - | - | 10331655, 11478366
Fatty Acid Omega Oxidation (W-Ohc22->C22Dc) | H2O + 2 NAD+ + W-Hydroxydocosanoicacid → 2 H+ + 2 NADH + Docosanedioicacid | cytosol | - | ALDH3A2 and ADH5 | 15716582
Fatty Acid Beta Oxidation (C10:1->C8:0), Peroxisomal | (2E)-decenoyl-CoA + CoA + H2O + NAD+ → acetyl-CoA + H+ + NADH + octanoyl-CoA | peroxisome | - | ACAA1 and EHHADH and HSD17B4 | 20558530
Fatty Acid Beta Xoidation (C12:1->C10), Peroxisomal | (2E)-dodecenoyl-CoA + CoA + H2O + NAD+ → acetyl-CoA + decanoyl-CoA + H+ + NADH | peroxisome | - | ACAA1 and EHHADH and HSD17B4 | 10709653, 11296696, 11330072, 16766224
Fatty Acid Alpha Oxidation (2-Hydroxyphytanoyl Coenzyme A) (NADP), Peroxisomal | 2-hydroxyphytanoyl-CoA + H2O + NADP+ → formyl-CoA + 2 H+ + NADPH + pristanic acid | peroxisome | - | ALDH3A2 and HACL1 | 11356164, 8144536
Fatty Acid Alpha Oxidation (2-Hydroxyphytanoyl Coenzyme A) (NAD), Peroxisomal | 2-hydroxyphytanoyl-CoA + H2O + NAD+ → formyl-CoA + 2 H+ + NADH + pristanic acid | peroxisome | - | ALDH3A2 and HACL1 | 11591435
Fatty Acid Omega Oxidation (C16->W-Ohc16), Endoplasmatic Reticulum | H+ + NADPH + O2 + palmitate → H2O + NADP+ + 16-hydroxyhexadecanoic acid | endoplasmic reticulum | - | CYP4F2 [LOC507016] and CYP4F3 [LOC100295883] | 4703570, 9827430, 15060085
Transport of W-Hydroxypalmitic Acid by Diffusion | 16-hydroxyhexadecanoic acid [endoplasmic reticulum] ⇌ 16-hydroxyhexadecanoic acid [cytosol] | several | - | - | 10331655, 11478366
Fatty Acid Omega Oxidation (W-Ohc16->C16Dc) | 16-hydroxyhexadecanoic acid + H2O + 2 NAD+ → 3 H+ + 2 NADH + Hexadecanediocacid | cytosol | - | ALDH3A2 and ADH5 | 15060085, 4062873
Transport of Hexadecanedioc Acid by Diffusion | Hexadecanediocacid [cytosol] ⇌ Hexadecanediocacid [endoplasmic reticulum] | several | - | - | 10331655, 11478366
Fatty Acid Activation (C16Dc), Endoplasmatic Reticulum | ATP + CoA + Hexadecanediocacid → AMP + PPi + Hexadecanedioyl Coenzyme A | endoplasmic reticulum | - | ACSL5 | 15060085, 4062873
Transport of Hexadecanedioyl Coa | Hexadecanedioyl Coenzyme A [endoplasmic reticulum] ⇌ Hexadecanedioyl Coenzyme A [cytosol] | several | - | DBI | 20511713, 11859412, 16908521, 8001684
Transport of Hexadecanedioyl Coa | Hexadecanedioyl Coenzyme A [endoplasmic reticulum] → Hexadecanedioyl Coenzyme A [peroxisome] | several | - | DBI | 20511713, 11859412, 16908521, 8001684
Fatty Acid Beta Oxidation (C16Dc->C14Dc), Peroxisomal | CoA + H2O + NAD+ + O2 + Hexadecanedioyl Coenzyme A → acetyl-CoA + H+ + H2O2 + NADH + Tetradecanedioyl Coenzyme A | peroxisome | - | ACAA1 and EHHADH and HSD17B4 and ACOX1 | 15060085, 9827430
Fatty Acid Beta Oxidation (C14Dc->C12Dc), Peroxisomal | CoA + H2O + NAD+ + O2 + Tetradecanedioyl Coenzyme A → acetyl-CoA + H+ + H2O2 + NADH + Dodecanedioyl Coenzyme A | peroxisome | - | ACAA1 and EHHADH and HSD17B4 and ACOX1 | 15060085, 9827430, 12651823
Thioesterification of Dodecanedioyl Coenzyme A for Release into Cytosol | H2O + Dodecanedioyl Coenzyme A → CoA + H+ + Dodecanedioic Acid | peroxisome | - | ACOT8 | 15007068, 18538142, 16141203
Transport of Dodecanedioic Acid by Diffusion | Dodecanedioic Acid [peroxisome] ⇌ Dodecanedioic Acid [cytosol] | several | - | - | 20086080, 16829065, 19801636, 10446294
Activation of Dodecanedioic Acid | ATP + CoA + Dodecanedioic Acid → AMP + PPi + Dodecanedioyl Coenzyme A | cytosol | - | - | 16103133
Fatty Acid Beta Oxidation (C12Dc->C10Dc), Peroxisomal | CoA + H2O + NAD+ + O2 + Dodecanedioyl Coenzyme A → acetyl-CoA + H+ + H2O2 + NADH + Sebacoyl Coenzyme A | peroxisome | - | ACAA1 and EHHADH and HSD17B4 and ACOX1 | 15060085, 9827430, 20543534
Fatty Acid Beta Oxidation (C10Dc->C8Dc) | CoA + H2O + NAD+ + O2 + Sebacoyl Coenzyme A → acetyl-CoA + H+ + H2O2 + NADH + Suberyl Coenzyme A | peroxisome | - | ACAA1 and EHHADH and HSD17B4 and ACOX1 | 15060085, 9827430
Fatty Acid Beta Oxidation (C8Dc->C6Dc), Peroxisomal | CoA + H2O + NAD+ + O2 + Suberyl Coenzyme A → acetyl-CoA + H+ + H2O2 + NADH + Adipoyl Coenzyme A | peroxisome | - | ACAA1 and EHHADH and HSD17B4 and ACOX1 | 15060085, 9827430
Production of Adipoyl Carnitine | L-carnitine + Adipoyl Coenzyme A ⇌ CoA + Adipoyl Carnitine | peroxisome | - | CROT | 15060085, 18264800, 20560540
Thioesterification of Adipoyl Coenzyme A for Release into Cytosol | H2O + Adipoyl Coenzyme A → CoA + H+ + Adipic Acid | peroxisome | - | ACOT8 | 15007068, 18538142, 16141203
Transport into Cytosol (Diffusion) | Adipic Acid [peroxisome] ⇌ Adipic Acid [cytosol] | several | - | - | 20086080, 16829065, 19801636, 10446294
Activation of Adipic Acid for Formation of Adipoyl Carnitine | ATP + CoA + Adipic Acid → AMP + PPi + Adipoyl Coenzyme A | cytosol | - | - | 16103133
Fatty Acid Beta Oxidation (C6Dc->C4Dc), Peroxisomal | CoA + H2O + NAD+ + O2 + Adipoyl Coenzyme A → acetyl-CoA + H+ + H2O2 + NADH + succinyl-CoA | peroxisome | - | ACAA1 and EHHADH and HSD17B4 and ACOX1 | 15060085, 9827430
Production of Succinyl Carnitine | L-carnitine + succinyl-CoA ⇌ CoA + Succinyl Carnitine | peroxisome | - | CROT | 15060085, 18264800, 20560540
Thioesterification of Succinyl Coenzyme A for Release into Cytosol | H2O + succinyl-CoA → CoA + H+ + succinate | peroxisome | - | ACOT8 or ACOT4 | 15007068, 18538142, 16141203
Formation of 3-Hydroxy-Adipoyl Coa | H2O + O2 + Adipoyl Coenzyme A → H2O2 + 3-Hydroxy-Adipoyl Coenzyme A | peroxisome | 1.3.3.6, 4.2.1.17 | (EHHADH and ACOX1) or (ECH1 and ACOX1) | 2739576
Formation of 3-Hydroxy-Adipate | H2O + 3-Hydroxy-Adipoyl Coenzyme A → CoA + H+ + 3-Hydroxy-Adipate | peroxisome | - | - | 2739576
Thioesterification of Suberyl Coenzyme A for Release into Cytosol | H2O + Suberyl Coenzyme A → CoA + H+ + Suberic Acid | peroxisome | - | ACOT8 | 15007068, 18538142, 16141203
Transport of Suberic Acid into Cytosol (Diffusion) | Suberic Acid [peroxisome] ⇌ Suberic Acid [cytosol] | several | - | - | 20086080, 16829065, 19801636, 10446294
Activation of Suberic Acid for Formation of Suberyl Carnitine | ATP + CoA + Suberic Acid → AMP + PPi + Suberyl Coenzyme A | cytosol | - | - | 16103133
Production of Suberyl Carnitine | L-carnitine + Suberyl Coenzyme A ⇌ CoA + Suberyl Carnitine | peroxisome | - | CROT | 15060085, 18264800, 20560540
Formation of 3-Hydoxy-Suberyl Coa | H2O + O2 + Suberyl Coenzyme A → H2O2 + 3-Hydoxy-Suberyl Coenzyme A | peroxisome | 1.3.3.6, 4.2.1.17 | (EHHADH and ACOX1) or (ECH1 and ACOX1) | -
Formation of 3-Hydoxy-Suberic Acid | H2O + 3-Hydoxy-Suberyl Coenzyme A → CoA + H+ + 3-Hydoxy-Suberic Acid | peroxisome | - | - | -
Production of Sebacoyl Carnitine | L-carnitine + Sebacoyl Coenzyme A ⇌ CoA + Sebacoyl Carnitine | peroxisome | - | CROT | 15060085, 18264800, 20560540
Thioesterification of Sebacoylcoa for Release into Cytosol | H2O + Sebacoyl Coenzyme A → CoA + H+ + Sebacicacid | peroxisome | - | ACOT8 | 15007068, 18538142, 16141203
Formation of 3-Hydroxy-Sebacoyl Coa | H2O + O2 + Sebacoyl Coenzyme A → H2O2 + 3-Hydroxy-Sebacoyl Coenzyme A | peroxisome | 1.3.3.6, 4.2.1.17 | (EHHADH and ACOX1) or (ECH1 and ACOX1) | 8295400, 14708889, 1444166
Formation of 3-Hydroxy-Sebacic Acid | H2O + 3-Hydroxy-Sebacoyl Coenzyme A → CoA + H+ + 3-Hydroxy-Sebacic Acid | peroxisome | - | - | 8295400, 14708889, 1444166
Production of Dodecanedioyl Carnitine | L-carnitine + Dodecanedioyl Coenzyme A ⇌ CoA + Dodecanedioyl Carnitine | peroxisome | - | CROT | 15060085, 18264800, 20560540
Fatty Acid Beta Oxidation (C17->C15), Mitochondrial | CoA + FAD + H2O + heptadecanoyl-CoA + NAD+ → acetyl-CoA + FADH2 + H+ + NADH + pentadecanoyl-CoA | mitochondria | - | ACADVL and HADHA and HADHB | 18391478
Beta Oxidation of Long Chain Fatty Acid (Odd Chain) | 6 CoA + 6 FAD + 6 H2O + 6 NAD+ + pentadecanoyl-CoA → 6 acetyl-CoA + 6 FADH2 + 6 H+ + 6 NADH + propanoyl-CoA | mitochondria | 1.3.99.3 | ACADM or ACADS | 2565344
Fatty Acid Beta Oxidation (C15->C13), Mitochondrial | CoA + FAD + H2O + NAD+ + pentadecanoyl-CoA → acetyl-CoA + FADH2 + H+ + NADH + tridecanoyl-CoA | mitochondria | - | ACADVL and HADHA and HADHB | 18391478
Fatty Acid Beta Oxidation (C13->C11), Mitochondrial | CoA + FAD + H2O + NAD+ + tridecanoyl-CoA → acetyl-CoA + FADH2 + H+ + NADH + undecanoyl-CoA | mitochondria | - | ACADVL and HADHA and HADHB | 18391478
Fatty Acid Beta Oxidation (C11->C9), Mitochondrial | CoA + FAD + H2O + NAD+ + undecanoyl-CoA → acetyl-CoA + FADH2 + H+ + NADH + nonanoyl-CoA | mitochondria | - | ACADM and ECHS1 and HADH and ACAA2 | 18391478
Fatty Acid Beta Oxidation (C9->C7), Mitochondrial | CoA + FAD + H2O + NAD+ + nonanoyl-CoA → acetyl-CoA + FADH2 + H+ + heptanoyl-CoA + NADH | mitochondria | - | ACADM and ECHS1 and HADH and ACAA2 | 18391478
Fatty Acid Beta Oxidation (C7->C5), Mitochondrial | CoA + FAD + H2O + heptanoyl-CoA + NAD+ → acetyl-CoA + FADH2 + H+ + NADH + pentanoyl-CoA | mitochondria | - | ACADM and ECHS1 and HADH and ACAA2 | 18391478
Fatty Acid Beta Oxidation (C5->C3), Mitochondrial | CoA + FAD + H2O + NAD+ + pentanoyl-CoA → acetyl-CoA + FADH2 + H+ + NADH + propanoyl-CoA | mitochondria | - | ACADS and ECHS1 and HADH and ACAA2 | 10200137
Fatty Acid Beta Oxidation (C22:5->C22:6), Mitochondrial | (4Z,7Z,10Z,13Z,16Z)-docosapentaenoyl-CoA + FAD → FADH2 + 2,4,7,10,13,16-Docosahexenoyl Coenzyme A | mitochondria | - | ACADVL | 17374501
Fatty Acid Beta Oxidation (C22:6->C22:5), Mitochondrial | H+ + NADPH + 2,4,7,10,13,16-Docosahexenoyl Coenzyme A → NADP+ + 3,7,10,13,16-Docosapentenoyl Coenzyme A | mitochondria | - | DECR1 | 7818482
Isomerization (C22:5), Mitochondrial | 3,7,10,13,16-Docosapentenoyl Coenzyme A → 2,7,10,13,16-Docosapentenoyl Coenzyme A | mitochondria | - | ECI1 | 15351645
Fatty Acid Beta Oxidation (C22:5->C20:4), Mitochondrial | CoA + H2O + NAD+ + 2,7,10,13,16-Docosapentenoyl Coenzyme A → acetyl-CoA + H+ + NADH + 5,8,11,14-Eicosatetraenoyl Coenzyme A | mitochondria | - | HADHA and HADHB | 20195903, 20490924, 17143551
Fatty Acid Beta Oxidation (C20:4->C18:4), Mitochondrial | CoA + FAD + H2O + NAD+ + 5,8,11,14-Eicosatetraenoyl Coenzyme A → acetyl-CoA + FADH2 + H+ + NADH + 3,6,9,12-Octadecatetraenoyl Coenzyme A | mitochondria | - | ACADVL and HADHA and HADHB | 20195903, 20490924, 17143551
Isomerization of (C18:4), Mitochondrial | 3,6,9,12-Octadecatetraenoyl Coenzyme A → 2,6,9,12-Octadecatetraenoyl Coenzyme A | mitochondria | - | ECI1 | 15351645
Fatty Acid Beta Oxidation (C18:4->C16:3), Mitochondrial | CoA + H2O + NAD+ + 2,6,9,12-Octadecatetraenoyl Coenzyme A → acetyl-CoA + H+ + NADH + 4,7,10-Hexadecatrienoyl Coenzyme A | mitochondria | - | HADHA and HADHB | 20195903, 20490924, 17143551
Fatty Acid Beta Oxidation (C22:6->C22:7), Mitochondrial | (4Z,7Z,10Z,13Z,16Z,19Z)-docosahexaenoyl-CoA + FAD → FADH2 + 2,4,7,10,13,16,19-Docosaheptenoyl Coenzyme A | mitochondria | - | ACADVL | 17374501
Fatty Acid Beta Oxidation (C22:7->C22:6), Mitochondrial | H+ + NADPH + 2,4,7,10,13,16,19-Docosaheptenoyl Coenzyme A → NADP+ + 3,7,10,13,16,19-Docosahexenoyl Coenzyme A | mitochondria | - | DECR1 | 7818482
Isomerization (C22:6), Mitochondrial | 3,7,10,13,16,19-Docosahexenoyl Coenzyme A → 2,7,10,13,16,19-Docosahexenoyl Coenzyme A | mitochondria | - | ECI1 | 15351645
Fatty Acid Beta Oxidation (C22:6->C20:5), Mitochondrial | CoA + H2O + NAD+ + 2,7,10,13,16,19-Docosahexenoyl Coenzyme A → acetyl-CoA + H+ + NADH + 5,8,11,14,17-Eicosapentenoyl Coenzyme A | mitochondria | - | ACADVL and HADHA and HADHB | 20195903, 20490924, 17143551
Fatty Acid Beta Oxidation (C20:5->C18:5), Mitochondrial | CoA + FAD + H2O + NAD+ + 5,8,11,14,17-Eicosapentenoyl Coenzyme A → acetyl-CoA + FADH2 + H+ + NADH + 3,6,9,12,15-Octadecapentenoyl Coenzyme A | mitochondria | - | ACADVL and HADHA and HADHB | 20195903, 20490924, 17143551
Isomerization (C18:5), Mitochondrial | 3,6,9,12,15-Octadecapentenoyl Coenzyme A → 2,6,9,12,15-Octadecapentenoyl Coenzyme A | mitochondria | - | ECI1 | 15351645
Fatty Acid Beta Oxidation (C18:5->C16:4), Mitochondrial | CoA + H2O + NAD+ + 2,6,9,12,15-Octadecapentenoyl Coenzyme A → acetyl-CoA + H+ + NADH + 4,7,10,13-Hexadecatetraenoyl Coenzyme A | mitochondria | - | ACADVL and HADHA and HADHB | 20195903, 20490924, 17143551
Hydrolysis of 5, 8, 11, 14, 17-Eicosapentenoylcoa to 5, 8, 11, 14, 17-Eicosapentenoic Acid | H2O + 5,8,11,14,17-Eicosapentenoyl Coenzyme A → CoA + H+ + 5,8,11,14,17-Eicosapentenoic Acid | mitochondria | 3.1.2.2 | ACOT7 or ACOT8 or ACOT13 or ACOT2 | 11755680
Fatty Acid Beta Oxidation (C24:1->C22:1), Peroxisomal | (15Z)-tetracosenoyl-CoA + CoA + H2O + NAD+ + O2 → acetyl-CoA + H+ + H2O2 + NADH + 13-Docosenoyl Coenzyme A | peroxisome | - | ACAA1 and EHHADH and HSD17B4 and ACOX1 | 20626744
Fatty Acid Beta Oxidation (C22:1->C20:1), Peroxisomal | CoA + H2O + NAD+ + O2 + 13-Docosenoyl Coenzyme A → acetyl-CoA + H+ + H2O2 + NADH + 11-Eicosenoyl Coenzyme A | peroxisome | - | ACAA1 and EHHADH and HSD17B4 and ACOX1 | 20626744
Fatty Acid Beta Xoidation (C20:1->C18:1), Peroxisomal | CoA + H2O + NAD+ + O2 + 11-Eicosenoyl Coenzyme A → acetyl-CoA + H+ + H2O2 + NADH + 9-Octadecenoyl Coenzyme A | peroxisome | - | ACAA1 and EHHADH and HSD17B4 and ACOX1 | 20626744, 3821403
Fatty Acid Beta Xoidation (C18:1->C16:1), Peroxisomal | CoA + H2O + NAD+ + O2 + 9-Octadecenoyl Coenzyme A → 7-hexadecenoyl-CoA + acetyl-CoA + H+ + H2O2 + NADH | peroxisome | - | ACAA1 and EHHADH and HSD17B4 and ACOX1 | 10709653, 11296696, 11330072, 16766224, 3821403
Fatty Acid Beta Xoidation (C16:1->C14:1), Peroxisomal | 7-hexadecenoyl-CoA + CoA + H2O + NAD+ + O2 → 5-tetradecenoyl-CoA + acetyl-CoA + H+ + H2O2 + NADH | peroxisome | - | ACAA1 and EHHADH and HSD17B4 and ACOX1 | 10709653, 11296696, 11330072, 16766224
Fatty Acid Beta Xoidation (C14:1->C12:1), Peroxisomal | 5-tetradecenoyl-CoA + CoA + H2O + NAD+ + O2 → (3Z)-dodecenoyl-CoA + acetyl-CoA + H+ + H2O2 + NADH | peroxisome | - | ACAA1 and EHHADH and HSD17B4 and ACOX1 | 10709653, 11296696, 11330072, 16766224
Fatty Acid Beta Oxidation (C5->C5Oh), Mitochondrial | 3-methylcrotonyl-CoA + H2O → 3-Hydroxyisovaleryl Coenzyme A | mitochondria | - | - | 8582058
Transport of 3-Hydroxyisovalerylcoa from Mitochondria into the Cytosol | 3-Hydroxyisovaleryl Coenzyme A [mitochondria] ⇌ 3-Hydroxyisovaleryl Coenzyme A [cytosol] | several | - | DBI | 20511713, 11859412, 16908521, 8001684
Fatty Acid Beta Oxidation (C9Br->C7Br), Mitochondrial | CoA + FAD + H2O + NAD+ + 4,8-Dimethylnonanoyl Coenzyme A → acetyl-CoA + FADH2 + H+ + NADH + 2,6-Dimethyl Heptanoyl Coenzyme A | mitochondria | - | - | 9469587, 9714723, 11591435
Fatty Acid Beta Oxidation Trans (C18:2->C16:2), Mitochondrial | (6Z,9Z)-octadecadienoyl-CoA + CoA + FAD + H2O + NAD+ → acetyl-CoA + FADH2 + H+ + NADH + Trans7,10-Hexadecadienoyl Coenzyme A | mitochondria | - | ACADVL and HADHA and HADHB | 20195903, 20490924, 17143551
Fatty Acid Beta Oxidation (C16:2->C16:2Oh), Mitochondrial | FAD + H2O + Trans7,10-Hexadecadienoyl Coenzyme A → FADH2 + 3-Hydroxy Trans7,10-Hexadecadienoyl Coenzyme A | mitochondria | - | ACADVL and HADHA | 21281499
Transport of 3-Hydroxy Trans7, 10-Hexadecadienoylcoa from Mitochondria into Cytosol | 3-Hydroxy Trans7,10-Hexadecadienoyl Coenzyme A [mitochondria] ⇌ 3-Hydroxy Trans7,10-Hexadecadienoyl Coenzyme A [cytosol] | several | - | DBI | 20511713, 11859412, 16908521, 8001684
Fatty Acid Beta Oxidation Trans (C16:2->C14:2), Mitochondrial | CoA + FAD + H2O + NAD+ + Trans7,10-Hexadecadienoyl Coenzyme A → acetyl-CoA + FADH2 + H+ + NADH + Trans5,8Tetradecadienoyl Coenzyme A | mitochondria | - | ACADVL and HADHA and HADHB | 20195903, 20490924, 17143551
Fatty Acid Beta Oxidation (C14:2->C14:2Oh), Mitochondrial | FAD + H2O + Trans5,8Tetradecadienoyl Coenzyme A → FADH2 + 3-Hydroxy Trans5,8Tetradecadienoyl Coenzyme A | mitochondria | - | ACADVL and HADHA | 21281499
Transport of 3-Hydroxytetradeca Dienoyl Coenzyme A from Mitochondria into Cytosol | 3-Hydroxy Trans5,8Tetradecadienoyl Coenzyme A [mitochondria] ⇌ 3-Hydroxy Trans5,8Tetradecadienoyl Coenzyme A [cytosol] | several | - | DBI | 20511713, 11859412, 16908521, 8001684
Fatty Acid Beta Oxidation Trans (C14:2->C12:2), Mitochondrial | CoA + FAD + H2O + NAD+ + Trans5,8Tetradecadienoyl Coenzyme A → acetyl-CoA + FADH2 + H+ + NADH + Trans3,6Dodecadienoyl Coenzyme A | mitochondria | - | ACADVL and HADHA and HADHB | 20195903, 20490924, 17143551
Isomerization Trans (C12:2), Mitochondrial | Trans3,6Dodecadienoyl Coenzyme A → Trans2,6Dodecadienoyl Coenzyme A | mitochondria | - | ECI1 | 15351645
Fatty Acid Beta Oxidation Trans (C12:2->C10:1), Mitochondrial | CoA + H2O + NAD+ + Trans2,6Dodecadienoyl Coenzyme A → acetyl-CoA + H+ + NADH + Trans4Decenoyl Coenzyme A | mitochondria | - | ECHS1 and HADH and ACAA2 | 20195903, 20490924, 17143551
Fatty Acid Beta Oxidation Trans (C10:1->C10:2), Mitochondrial | FAD + Trans4Decenoyl Coenzyme A → FADH2 + Cis2Trans4Decadienoyl Coenzyme A | mitochondria | - | ACADM | 15337167
Fatty Acid Beta Oxidation Trans (C10:2->C10:1), Mitochondrial | H+ + NADPH + Cis2Trans4Decadienoyl Coenzyme A → NADP+ + trans-3-decenoyl-CoA | mitochondria | - | DECR1 | 7818482
Hydrolysis of Trans7, 10-Hexadecadienoylcoa to 7Z, 10Z-Hexadecadienoic Acid | H2O + Trans7,10-Hexadecadienoyl Coenzyme A → CoA + H+ + 7Z,10Z-Hexadecadienoic Acid | mitochondria | 3.1.2.2 | ACOT7 or ACOT8 or ACOT13 or ACOT2 | 11755680
Transport of Glutaryl Coenzyme A from Mitochondria into Cytosol | glutaryl-CoA [mitochondria] ⇌ glutaryl-CoA [cytosol] | several | - | DBI | 20511713, 11859412, 16908521, 8001684
Transport of Isovaleryl Coenzyme A from Mitochondria into Cytosol | isovaleryl-CoA [mitochondria] → isovaleryl-CoA [cytosol] | several | - | DBI | 20511713, 11859412, 16908521, 8001684
Uptake of Vaccenic Acid | ATP [cytosol] + cis-vaccenic acid [extracellular] + CoA [cytosol] → AMP [cytosol] + PPi [cytosol] + 11-Octadecenoyl Coenzyme A [cytosol] | several | - | SLC27A5 or SLC27A6 or SLC27A1 or SLC27A2 or SLC27A3 or SLC27A4 | 16868315, 17901542, 16357361, 17495600
Activation of Succinate | ATP + CoA + succinate → AMP + PPi + succinyl-CoA | cytosol | - | - | 16103133
Transport of Myristoyl Carnitine into Extra Cellular Space | tetradecenoylcarnitine(5) [cytosol] → tetradecenoylcarnitine(5) [extracellular] | several | - | - | 19720082
Acylcoa Hydrolase, Cis, Cis-11, 14-Eicosadienoyl Coenzyme A | (11Z,14Z)-eicosadienoyl-CoA + H2O → CoA + H+ + Cis,Cis-11,14-Eicosadienoic Acid | cytosol | 3.1.2.2 | - | -
Acylcoa Hydrolase, Cytosolic | H2O + hexanoyl-CoA ⇌ CoA + H+ + Hexanoate (N-C6:0) | cytosol | 3.1.2.2 | - | -
Hydrolysis of Tetradecadienoyl Coenzyme A to Cis-5, 8-Tetradecadienoic Acid | H2O + Tetradecadienoyl Coenzyme A → CoA + H+ + Cia-5,8, Tetradecadienoic Acid | cytosol | 3.1.2.2 | - | -
Formation of Hexanoic Acid | H2O + hexanoyl-CoA → CoA + H+ + hexanoic acid | cytosol | - | - | 8371066
Formation of 5-Hydroxy-Hexanoate | H+ + hexanoic acid + NADPH + O2 → H2O + NADP+ + 5-Hydroxyhexanoic Acid | cytosol | - | - | 8371066
Formation of 7-Hydroxy-Octanoate | H+ + NADPH + O2 + octanoic acid → H2O + NADP+ + 7-Hydroxy-Octanoate | cytosol | - | - | 8799296, 2094705
Formation of Ethylmalonyl Coa | butyryl-CoA + CO2 → H+ + Ethylmalonyl Coenzyme A | cytosol | - | - | 500826, 8283379, 22133302, 8725270
Formation of Ethylmalonic Acid | H2O + Ethylmalonyl Coenzyme A → CoA + H+ + Ethylmalonic Acid | cytosol | - | - | 500826, 8283379, 22133302, 8725270
Formation of Methyl-Succinyl Coa | Ethylmalonyl Coenzyme A → Methyl-Succinyl Coenzyme A | cytosol | 1.1.1.27 | - | 8799296, 2094705
Formation of Methyl-Succinate | H2O + Methyl-Succinyl Coenzyme A → CoA + H+ + Methyl-Succinate | cytosol | - | - | 8799296, 2094705
Dehydrogenation of Heptadecanoyl Coa | FAD + heptadecanoyl-CoA → FADH2 + Trans-Delta-2-Heptadecanoyl Coenzyme A | mitochondria | 1.3.8.8 | ACADL | -
Hydrolysis of Heptadecenoyl Coa | H2O + Trans-Delta-2-Heptadecanoyl Coenzyme A → CoA + H+ + Trans-Delta-2-Heptadecanoic Acid | mitochondria | 3.1.2.2 | ACOT7 or ACOT8 or ACOT13 or ACOT2 | 11755680
Hydrolysis of Trans, Cis, Cis-2, 11, 14-Eicosatrienoyl Coenzyme A to Trans, Cis, Cis-2, 11, 14-Eicosatrienoic Acid | H2O + trans,cis,cis-2,11,14-eicosatrienoyl-CoA → CoA + H+ + Trans,Cis,Cis-2,11,14-Eicosatrienoic Acid | cytosol | 3.1.2.2 | ACOT7 or ACOT13 or ACOT11 | 11755680
Electron Transfer Flavoprotein | FADH2 + Electron Transfer Flavoprotein Oxidized → FAD + Electron Transfer Flavoprotein Reduced | mitochondria | - | ETFB and ETFA | 3170610, 7601336
Electron Transfer Flavoprotein-Ubiquinone Oxidoreductase | ubiquinone + Electron Transfer Flavoprotein Reduced → ubiquinol + Electron Transfer Flavoprotein Oxidized | mitochondria | 1.5.5.1 | ETFDH | 10444348, 12049629
Peroxisomal Acyl Coenzyme A Thioesterase | H2O + phytanoyl-CoA → CoA + H+ + Phytanate | peroxisome | - | ACOT2 | 10944470
Fatty Acid Activation (C16Br), Peroxisomal | ATP + CoA + Phytanate → AMP + phytanoyl-CoA + PPi | peroxisome | - | SLC27A2 | 11591435
Boundary reactions, extracellular, both ways: Cis,Cis-11,14-Eicosadienoic Acid.

Subsystem: Fatty acid oxidation